NL_bin_18_pep (JianfengLiu1/Biohydrogen_GEMs_iMeta): Glycine and Serine Metabolism
Organism: an organism or community that the file does not name
12 reactions and 10 genes.
The model file names no subsystems; reactions are grouped by the subsystem or pathway that their identifiers have in BiGG, VMH, KEGG or MetaCyc, so a group may be only a fragment of its pathway.

1. 4-hydroxy-L-threonine aldolase (4HTHRA)
   4-Hydroxy-L-threonine <-> Glycolaldehyde + Glycine  (cytosol)

2. Glycine hydroxymethyltransferase, reversible (GHMT2r), EC 2.1.2.1
   L-Serine + 5,6,7,8-Tetrahydrofolate <-> Glycine + H2O + 5,10-Methylenetetrahydrofolate  (cytosol)
   Genes: NL_bin_18_GM001540

3. Glycine C-acetyltransferase (GLYAT), EC 2.3.1.29, 2.3.1.37
   Acetyl-CoA + Glycine <-> L-2-Amino-3-oxobutanoate + CoA  (cytosol)
   Genes: NL_bin_18_GM000771

4. D-serine dehydrogenase (DSERDHr)
   NADP+ + D-Serine <-> 2-Aminomalonate semialdehyde + H+ + NADPH  (cytosol)
   Genes: NL_bin_18_GM001055

5. L-serine dehydrogenase (LSERDHr), EC 1.1.1.276
   NADP+ + L-Serine <-> 2-Aminomalonate semialdehyde + H+ + NADPH  (cytosol)
   Genes: NL_bin_18_GM001055

6. Homoserine dehydrogenase  NADH   irreversible (HSDxi), EC 1.1.1.3
   L-Aspartate 4-semialdehyde + H+ + NADH -> L-Homoserine + NAD+  (cytosol)
   Genes: NL_bin_18_GM000166

7. Phosphoglycerate dehydrogenase (PGCD), EC 1.1.1.95
   3-Phospho-D-glycerate + NAD+ -> 3-Phosphohydroxypyruvate + H+ + NADH  (cytosol)
   Genes: NL_bin_18_GM001159

8. Phosphoserine transaminase (PSERT), EC 2.6.1.52
   3-Phosphohydroxypyruvate + L-Glutamate -> 2-Oxoglutarate + O-Phospho-L-serine  (cytosol)
   Genes: NL_bin_18_GM000212

9. Phosphoserine phosphatase (L-serine) (PSP_L), EC 3.1.3.3
   H2O + O-Phospho-L-serine -> Phosphate + L-Serine  (cytosol)
   Genes: NL_bin_18_GM000685

10. L-serine deaminase (SERD_L), EC 4.3.1.15, 4.3.1.17, 4.3.1.19
   L-Serine -> Ammonium + Pyruvate  (cytosol)
   Genes: NL_bin_18_GM000310 or NL_bin_18_GM001407

11. D-serine deaminase (SERD_D), EC 4.3.1.18
   D-Serine -> Ammonium + Pyruvate  (cytosol)
   Genes: NL_bin_18_GM001103

12. Glycerate kinase (GLYCK2), EC 2.7.1.165, 2.7.1.31
   ATP + (R)-Glycerate -> D-Glycerate 2-phosphate + ADP + H+  (cytosol)

Genes: NL_bin_18_GM001055, NL_bin_18_GM001540, NL_bin_18_GM000771, NL_bin_18_GM000166, NL_bin_18_GM001159, NL_bin_18_GM000212, NL_bin_18_GM000685, NL_bin_18_GM001103, NL_bin_18_GM000310, NL_bin_18_GM001407